Homologous recombination - Mycobacterium tuberculosis variant bovis BCG Pasteur 1173P2
KEGG pathway mbb03440
Organism: Mycobacterium tuberculosis variant bovis BCG Pasteur 1173P2 (Prokaryotes > Bacteria > Actinomycetota > Mycobacterium)
The steps and any description are KEGG's general ones. This genome's genes are matched to them by orthology.
Class: Genetic Information Processing > Replication and repair

Homologous recombination (HR) is essential for the accurate repair of DNA double-strand breaks (DSBs), potentially lethal lesions. HR takes place in the late S-G2 phase of the cell cycle and involves the generation of a single-stranded region of DNA, followed by strand invasion, formation of a Holliday junction, DNA synthesis using the intact strand as a template, branch migration and resolution. It is investigated that RecA/Rad51 family proteins play a central role. The breast cancer susceptibility protein Brca2 and the RecQ helicase BLM (Bloom syndrome mutated) are tumor suppressors that maintain genome integrity, at least in part, through HR.

[Genes]
ssb (BCG_0085): Probable single-strand binding protein ssb [K03111]
BCG_2498: Conserved hypothetical protein [K03111]
recF_1 (BCG_0003): dna replication and repair protein recF [K03629]
recF_2 (BCG_0033): Dna replication and repair protein recF [K03629]
BCG_2376c: Conserved hypothetical protein [K03584]
recR (BCG_3775c): Recombination protein recR [K06187]
recA (BCG_2750c): RecA protein [contains: endonuclease pi-mtui [K03553]
polA (BCG_1667): DNA polymerase I polA [K02335; EC 2.7.7.7]
ruvA (BCG_2616c): Probable holliday junction DNA helicase ruvA [K03550]
ruvB (BCG_2615c): Probable holliday junction DNA helicase ruvB [K03551; EC 5.6.2.4]
ruvC (BCG_2617c): Probable crossover junction endodeoxyribonuclease ruvC [K01159; EC 3.1.21.10]
recG (BCG_2995c): Probable atp-dependent dna helicase recG [K03655; EC 5.6.2.4]
recBa (BCG_0677c): Probable exonuclease V (beta chain) recBa [first part] [K03582; EC 3.1.11.5]
recC (BCG_0678c): PRobable exonuclease V (gamma chain) recC [K03583; EC 3.1.11.5]
recD (BCG_0675c): Probable exonuclease V (alpha chain) recD [K03581; EC 3.1.11.5]
dnaE1 (BCG_1600): Probable DNA polymerase III (alpha chain) dnaE1 [K02337; EC 2.7.7.7]
dnaN_1 (BCG_0002): DNA polymerase III subunit beta dnaN [K02338; EC 2.7.7.7]
dnaN_2 (BCG_0032): DNA polymerase III subunit beta dnaN [K02338; EC 2.7.7.7]
dnaZX (BCG_3781c): DNA polymerase III (subunit gamma/tau) dnaZ/X [K02343; EC 2.7.7.7]
BCG_2429c: Conserved hypothetical protein [K02340; EC 2.7.7.7]
BCG_3702c: DNA polymerase [K02341; EC 2.7.7.7]
BCG_2207: Conserved hypothetical protein [K02342; EC 2.7.7.7]
dnaQ (BCG_3771c): Putative dna polymerase III (epsilon subunit) dnaQ [K02342; EC 2.7.7.7]
priA (BCG_1463): Putative primosomal protein N' priA [K04066; EC 5.6.2.4]
